Starch and sucrose metabolism in Pseudomonas aeruginosa AH16
Subsystem of AGORA2 Pseudomonas aeruginosa AH16, a genome-scale metabolic model of Pseudomonas aeruginosa AH16, version 2.01. It holds 12 reactions and 13 genes.
Reactions are grouped by the subsystem they have in other AGORA2 strains.

- cellobiose + Water -> 2 D-glucose in the cytoplasm. 1,4-beta-D-Glucan glucohydrolase (EC 3.2.1.21), encoded by WP_003113557.1.
- Water + alpha-Methyl-D-glucoside <-> D-glucose + methanol in the cytoplasm. beta-glucosidase (methyl-alpha-D-glucoside) (EC 3.2.1.21), encoded by WP_003113557.1.
- Water + beta-Methylglucoside <-> D-glucose + methanol in the cytoplasm. beta-glucosidase (EC 3.2.1.21), encoded by WP_003113557.1.
- 2 Sucrose <-> 1F-beta-D-Fructosylsucrose + D-glucose in the cytoplasm. Sucrose:sucrose 1F-beta-D-fructosyltransferase, encoded by B223_RS0115760 or WP_003102657.1 or WP_016852194.1 or B223_RS0100010.
- ADP alpha-D-glucoside(2-) -> ADP + Glycogen + proton in the cytoplasm. glycogen synthase (ADPGlc) (EC 2.4.1.21), encoded by B223_RS0123580.
- Glycogen + hydrogenphosphate -> D-Glucose 1-phosphate in the cytoplasm. glycogen phosphorylase, encoded by B223_RS0123475 or WP_016851669.1.
- Trehalose <-> Maltose in the cytoplasm. maltose trehalose isomerase (EC 5.4.99.16), encoded by B223_RS0123515 or WP_003088929.1.
- Maltose + maltotriose -> D-glucose + Maltotetraose in the cytoplasm. Amylomaltase (maltotriose) (EC 2.4.1.25), encoded by B223_RS0123570.
- Maltose + Maltotetraose -> D-glucose + maltopentaose in the cytoplasm. Amylomaltase (maltotetraose) (EC 2.4.1.25), encoded by B223_RS0123570.
- Maltose + maltopentaose -> D-glucose + Maltohexaose in the cytoplasm. Amylomaltase (maltopentaose) (EC 2.4.1.25), encoded by B223_RS0123570.
- Maltose + Maltohexaose -> D-glucose + maltoheptaose in the cytoplasm. Amylomaltase (maltohexaose) (EC 2.4.1.25), encoded by B223_RS0123570.
- Water + Trehalose -> 2 D-glucose in the cytoplasm. Alpha, Alpha-Trehalase (EC 3.2.1.28), encoded by WP_016852858.1 or B223_RS0125520.